One subsystem of BT (cumbof/muODE), a genome-scale metabolic model of an organism or community that the file does not name: 7 reactions and 6 genes.

1. L-Leucine:2-oxoglutarate aminotransferase, EC 2.6.1.42
   2-Oxoglutarate + L-Leucine <=> L-Glutamate + 4MOP  (cytosol)
   Genes: CP092641_1_1786

2. L-Valine:2-oxoglutarate aminotransferase, EC 2.6.1.42
   2-Oxoglutarate + L-Valine <=> L-Glutamate + 3-Methyl-2-oxobutanoate  (cytosol)
   Genes: CP092641_1_1786

3. L-Isoleucine:2-oxoglutarate aminotransferase, EC 2.6.1.42
   2-Oxoglutarate + L-Isoleucine <=> L-Glutamate + 3MOP  (cytosol)
   Genes: CP092641_1_1786

4. (S)-3-methyl-2-oxopentanoate:NAD+ 2-oxidoreductase (CoA-methylbutanoylating), EC 1.2.1.25
   NAD + CoA + 3MOP => CO2 + NADH + 2-Methylbutyryl-CoA  (cytosol)
   Genes: CP092641_1_3022 or CP092641_1_3023

5. 3-methyl-2-oxobutanoate:NAD+ oxidoreductase (CoA-mehtylpropanoylating), EC 1.2.1.25
   NAD + CoA + 3-Methyl-2-oxobutanoate => CO2 + NADH + Isobutyryl-CoA  (cytosol)
   Genes: CP092641_1_3022 or CP092641_1_3023

6. 4-methyl-2-oxopentanoate:NAD+ oxidoreductase (CoA-mehtylpropanoylating), EC 1.2.1.25
   NAD + CoA + 4MOP => CO2 + NADH + Isovaleryl-CoA  (cytosol)
   Genes: CP092641_1_3022 or CP092641_1_3023

7. 3-Methylcrotonoyl-CoA:carbon-dioxide ligase (ADP-forming), EC 6.4.1.4
   ATP + H2CO3 + Dimethylacryloyl-CoA => H+ + ADP + Phosphate + 3-Methylglutaconyl-CoA  (cytosol)
   Genes: (CP092641_1_4183 or CP092641_1_4658) and CP092641_1_4425

Genes: CP092641_1_1786, CP092641_1_3022, CP092641_1_3023, CP092641_1_4183, CP092641_1_4658, CP092641_1_4425

Subsystem: L-leucine degradation I